AGORA2 Campylobacter coli LMG 9853: N-glycan degradation
Organism: Campylobacter coli LMG 9853
4 reactions and 4 genes.

reaction | equation | compartment | EC | gene rule | PMID
1-beta-Aspartyl-N-acetyl-D-glucosaminylamine L-asparaginohydrolase | N4-(Acetyl-Beta-D-Glucosaminyl)Asparagine + Water ⇌ N-acetyl-D-glucosamine + L-asparagine | cytosol | - | WP_002838537.1 | -
CMP-N-acetylneuraminate:alpha-N-acetylneuraminyl-2,3-beta-D-galactoside alpha-2,8-N-acetylneuraminyltransferase | CMP-N-acetyl-beta-neuraminate(2-) + alpha-N-acetylneuraminosyl-(2->3)-beta-D-galactosyl-(1->4)-beta-D-glucosylceramide(1-) ⇌ CMP + GD3 + proton | cytosol | - | CCO81_RS07470 | -
CMP-N-acetylneuraminate:alpha-N-acetylneuraminyl-2,3-beta-D-galactoside alpha-2,8-N-acetylneuraminyltransferase | alpha-N-Acetylneuraminyl-2,3-beta-D-galactosyl-R + CMP-N-acetyl-beta-neuraminate(2-) ⇌ alpha-N-Acetylneuraminyl-2,8-alpha-N-acetylneuraminyl-2,3-beta-D- galactosyl-R + CMP + proton | cytosol | - | CCO81_RS07470 | -
UDP-alpha-D-galactose:D-galactosyl-(1->4)-beta-D-glucosyl-R 3-beta-galactosyltransferase | D-Galactosyl-1,4-beta-D-glucosyl-R + UDP-D-galactose(2-) ⇌ D-Galactosyl-1,3-beta-D-galactosyl-1,4-beta-D-glucosyl-R + proton + UDP | cytosol | - | CCO81_RS06480 or WP_002778080.1 | -